iECW_1372 (Elkiscoming/network-science): Inorganic Ion Transport and Metabolism
Organism: an organism or community that the file does not name
117 reactions and 79 genes.

1. Silver transport out via proton antiport (AGt3)
   H+ [extracellular space] + Silver [cytosol] => Silver [extracellular space] + H+ [cytosol]
   Genes: cusC and cusF and cusB and cusA

2. Aerobactin reductase (ARBTNR1)
   2 Aerobactin + FADH2 => 2 Fe2+ + 2 Aerobactin minus Fe3 + 2 H+ + FAD  (cytosol)

3. Aerobactin secretion (to periplasm) (ARBTNtpp)
   H+ [periplasm] + Aerobactin minus Fe3 [cytosol] => H+ [cytosol] + Aerobactin minus Fe3 [periplasm]

4. Iron (Fe+2) transport out via proton antiport (periplasm) (FE2t3pp)
   Fe2+ [cytosol] + H+ [periplasm] => Fe2+ [periplasm] + H+ [cytosol]
   Genes: fieF

5. Iron (II) transport via ABC system (periplasm) (FE2abcpp)
   H2O [cytosol] + Fe2+ [periplasm] + ATP [cytosol] => Fe2+ [cytosol] + H+ [cytosol] + ADP [cytosol] + Phosphate [cytosol]
   Genes: feoB

6. Iron (II) transport in via proton symport (periplasm) (FE2t2pp)
   Fe2+ [periplasm] + H+ [periplasm] => Fe2+ [cytosol] + H+ [cytosol]
   Genes: mntH

7. Iron (+2) transport in via permease (no H+) (FE2tpp)
   Fe2+ [periplasm] => Fe2+ [cytosol]
   Genes: zupT

8. Ferroxidase (FEROpp), EC 1.16.3.1
   O2 + 4 Fe2+ + 4 H+ => 2 H2O + 4 Fe3+  (periplasm)
   Genes: cueO

9. Iron (III) transport via ABC system (periplasm to cytoplasm) (FE3abcpp), EC 3.6.3.30
   Fe3+ [periplasm] + ATP [cytosol] + H2O [cytosol] => Fe3+ [cytosol] + H+ [cytosol] + ADP [cytosol] + Phosphate [cytosol]

10. Aerobactin reductase (ARBTNR2)
   2 Aerobactin + Reduced FMN => 2 Fe2+ + 2 Aerobactin minus Fe3 + FMN + 2 H+  (cytosol)

11. Aerobactin reductase (ARBTNR3)
   Reduced riboflavin + 2 Aerobactin => 2 Fe2+ + 2 Aerobactin minus Fe3 + 2 H+ + Riboflavin  (cytosol)

12. Aerobactin Fe-loading reaction (spontaneous) (ARBTNexs)
   Aerobactin minus Fe3 + Fe3+ => Aerobactin  (extracellular space)
   Genes: none (spontaneous)

13. Calcium (Ca+2) transport out via proton antiport (periplasm) (CA2t3pp)
   H+ [periplasm] + Calcium [cytosol] => H+ [cytosol] + Calcium [periplasm]
   Genes: chaA

14. Calcium / sodium antiporter (1:1) (CAt6pp)
   Sodium [periplasm] + Calcium [cytosol] <=> Sodium [cytosol] + Calcium [periplasm]
   Genes: yrbG

15. Chloride transport out via proton antiport (2:1) (periplasm) (CLt3_2pp)
   2 Chloride [periplasm] + H+ [cytosol] => H+ [periplasm] + 2 Chloride [cytosol]
   Genes: clcA or clcB

16. Coprogen(Fe(III)) reductase (CPGNR1)
   2 Coprogen + FADH2 => 2 Fe2+ + 2 H+ + 2 Coprogen unloaded (no Fe(III)) + FAD  (cytosol)

17. Coprogen unloaded secretion (CPGNUtpp)
   Coprogen unloaded (no Fe(III)) [cytosol] + H+ [periplasm] => Coprogen unloaded (no Fe(III)) [periplasm] + H+ [cytosol]

18. Coprogen unloaded secretion (extracellular) (CPGNUtex)
   Coprogen unloaded (no Fe(III)) [periplasm] + H+ [periplasm] => H+ [cytosol] + Coprogen unloaded (no Fe(III)) [extracellular space]

19. Coprogen Fe-loading reaction (spontaneaous) (CPGNexs)
   Coprogen unloaded (no Fe(III)) + Fe3+ => Coprogen  (extracellular space)
   Genes: none (spontaneous)

20. Coprogen(Fe(III)) reductase (CPGNR2)
   2 Coprogen + Reduced FMN => 2 Fe2+ + FMN + 2 H+ + 2 Coprogen unloaded (no Fe(III))  (cytosol)

21. Coprogen(Fe(III)) reductase (CPGNR3)
   Reduced riboflavin + 2 Coprogen => 2 Fe2+ + 2 H+ + 2 Coprogen unloaded (no Fe(III)) + Riboflavin  (cytosol)

22. Copper (Cu +1) ABC transporter (periplasm) (CU1abcpp), EC 3.6.3.54
   H2O [cytosol] + Cu+ [cytosol] + ATP [cytosol] => Cu+ [periplasm] + ADP [cytosol] + Phosphate [cytosol] + H+ [cytosol]
   Genes: copA

23. Cuprous Oxidase (Cu+1) (CU1Opp), EC 1.16.3
   4 H+ + O2 + 4 Cu+ => 2 H2O + 4 Cu2+  (periplasm)
   Genes: cueO

24. Copper transport in via permease (no H+) (CU2tpp)
   Cu2+ [periplasm] => Cu2+ [cytosol]
   Genes: zupT

25. Copper (Cu+2) ABC transporter (periplasm) (CU2abcpp), EC 3.6.3, 3.6.3.4
   Cu2+ [cytosol] + H2O [cytosol] + ATP [cytosol] => Cu2+ [periplasm] + H+ [cytosol] + ADP [cytosol] + Phosphate [cytosol]
   Genes: zntA

26. Cyanide sulfurtransferase (periplasmic) (CYANSTpp), EC 2.8.1.1
   Hydrogen cyanide + Thiosulfate => Sulfite + Thiocyanate + H+  (periplasm)
   Genes: pspE

27. FMNH2-dependent monooxygenase (FDMO), EC 1.14.14.5
   Isethionic acid + O2 + Reduced FMN => H2O + Sulfite + FMN + H+ + Glycolaldehyde  (cytosol)
   Genes: ssuD

28. FMNH2-dependent monooxygenase (methanesulfonate) (FDMO2), EC 1.14.14.34, 1.14.14.5, 1.14.14.
   O2 + Methanesulfonate + Reduced FMN => Sulfite + H2O + Formaldehyde + FMN + H+  (cytosol)
   Genes: ssuD

29. FMNH2-dependent monooxygenase (ethanesulfonate) (FDMO3)
   O2 + Ethanesulfonate + Reduced FMN => H2O + Acetaldehyde + Sulfite + FMN + H+  (cytosol)
   Genes: ssuD

30. FMNH2-dependent monooxygenase (butanesulfonate) (FDMO4), EC 1.14.14.5
   O2 + Butanesulfonate + Reduced FMN => H2O + Butanal + Sulfite + FMN + H+  (cytosol)
   Genes: ssuD

31. FMNH2-dependent monooxygenase (sulfoacetate) (FDMO6)
   Sulfoacetate + O2 + Reduced FMN => Sulfite + H2O + Glyoxylate + H+ + FMN  (cytosol)
   Genes: ssuD

32. Ferric 2,3-dihydroxybenzoylserine transport via ABC system (periplasm) (FE3DHBZSabcpp)
   H2O [cytosol] + ATP [cytosol] + Ferric 2,3-dihydroxybenzoylserine [periplasm] => Ferric 2,3-dihydroxybenzoylserine [cytosol] + H+ [cytosol] + ADP [cytosol] + Phosphate [cytosol]
   Genes: fepB and fepC and fepD and fepG

33. Release of Fe(III) from ferric 2,3-dihydroxybenzoylserine (FE3DHBZR)
   Ferric 2,3-dihydroxybenzoylserine => Fe3+ + 2,3-dihydroxybenzoylserine  (cytosol)

34. Ferric-dicitrate transport via ABC system (periplasm) (FE3HOXabcpp)
   Fe(III)hydroxamate [periplasm] + ATP [cytosol] + H2O [cytosol] => Fe(III)hydroxamate [cytosol] + H+ [cytosol] + ADP [cytosol] + Phosphate [cytosol]
   Genes: fhuB and fhuC and fhuD

35. Fe(III)hydroxamate reductase (FE3HOXR1)
   2 Fe(III)hydroxamate + FADH2 => 2 Fe2+ + 2 Fe(III)hydoxamate, unloaded + 2 H+ + FAD  (cytosol)

36. Fe(III)hydroxamate unloaded secretion (FE3HOXUtex)
   Fe(III)hydoxamate, unloaded [cytosol] + H+ [periplasm] => Fe(III)hydoxamate, unloaded [periplasm] + H+ [cytosol]

37. Fe(III)hydroxamate unloaded secretion (extracellular) (FE3HOXUtpp)
   Fe(III)hydoxamate, unloaded [periplasm] + H+ [periplasm] => Fe(III)hydoxamate, unloaded [extracellular space] + H+ [cytosol]

38. Fe(III) hydroxamate Fe-loading reaction (spontaneaous) (FE3HOXexs)
   Fe(III)hydoxamate, unloaded + Fe3+ => Fe(III)hydroxamate  (extracellular space)
   Genes: none (spontaneous)

39. Fe(III)hydroxamate reductase (FE3HOXR2)
   Reduced FMN + 2 Fe(III)hydroxamate => 2 Fe2+ + 2 Fe(III)hydoxamate, unloaded + FMN + 2 H+  (cytosol)

40. Fe(III)hydroxamate reductase (FE3HOXR3)
   Reduced riboflavin + 2 Fe(III)hydroxamate => 2 Fe2+ + 2 Fe(III)hydoxamate, unloaded + 2 H+ + Riboflavin  (cytosol)

41. Ferrichrome transport via ABC system (periplasm) (FECRMabcpp), EC 3.6.3.34
   H2O [cytosol] + ATP [cytosol] + Ferrichrome [periplasm] => Ferrichrome [cytosol] + H+ [cytosol] + ADP [cytosol] + Phosphate [cytosol]
   Genes: fhuB and fhuC and fhuD

42. Ferrichrome reductase (FECRMR1)
   2 Ferrichrome + FADH2 => 2 Fe2+ + 2 Ferrichrome minus Fe(III) + FAD + 2 H+  (cytosol)

43. Ferrichrome (minus Fe) secretion (to periplasm) (FECRMUtpp)
   H+ [periplasm] + Ferrichrome minus Fe(III) [cytosol] => H+ [cytosol] + Ferrichrome minus Fe(III) [periplasm]

44. Ferrichrome (minus Fe) secretion (to extracellular) (FECRMUtex)
   Ferrichrome minus Fe(III) [periplasm] + H+ [periplasm] => Ferrichrome minus Fe(III) [extracellular space] + H+ [cytosol]

45. Ferrichrome Fe(III)-loading reaction (spontaneous) (FECRMexs)
   Ferrichrome minus Fe(III) + Fe3+ => Ferrichrome  (extracellular space)
   Genes: none (spontaneous)

46. Ferrichrome reductase (FECRMR2)
   2 Ferrichrome + Reduced FMN => 2 Fe2+ + FMN + 2 Ferrichrome minus Fe(III) + 2 H+  (cytosol)

47. Ferrichrome reductase (FECRMR3)
   Reduced riboflavin + 2 Ferrichrome => 2 Fe2+ + 2 H+ + 2 Ferrichrome minus Fe(III) + Riboflavin  (cytosol)

48. Fe-enterobactin transport via ABC system (periplasm) (FEENTERabcpp), EC 3.6.3.34
   H2O [cytosol] + ATP [cytosol] + Fe-enterobactin [periplasm] => H+ [cytosol] + ADP [cytosol] + Phosphate [cytosol] + Fe-enterobactin [cytosol]
   Genes: fepB and fepC and fepD and fepG

49. Enterochelin Esterase (Fe containing) (ENTERES2)
   3 H2O + Fe-enterobactin => Fe3+ + 3 H+ + 3 2,3-dihydroxybenzoylserine  (cytosol)
   Genes: fes

50. Fe-enterobactin reduction (Fe(III)-unloading) (FEENTERR1)
   FADH2 + 2 Fe-enterobactin => 2 Fe2+ + 2 H+ + FAD + 2 Enterochelin  (cytosol)

51. Enterochelin Esterase (ENTERES), EC 3.1.1
   3 H2O + Enterochelin => 3 2,3-dihydroxybenzoylserine + 3 H+  (cytosol)
   Genes: fes

52. Enterobactin hydrolase (ENTERH)
   H2O + Enterochelin => 2-3-dihydroxybenzoylserine trimer  (cytosol)
   Genes: yghJ

53. Fe-enterobactin reduction (Fe(III)-unloading) (FEENTERR2)
   Reduced FMN + 2 Fe-enterobactin => 2 Fe2+ + FMN + 2 H+ + 2 Enterochelin  (cytosol)

54. Fe-enterobactin reduction (Fe(III)-unloading) (FEENTERR3)
   Reduced riboflavin + 2 Fe-enterobactin => 2 Fe2+ + 2 H+ + 2 Enterochelin + Riboflavin  (cytosol)

55. Enterochelin transport (secretion periplasm) (FEENTERtex_copy1)
   Enterochelin [periplasm] + H+ [periplasm] => Enterochelin [extracellular space] + H+ [cytosol]
   Genes: tolC

56. Enterobactin Fe(III) binding (spontaneous) (FEENTERexs)
   Enterochelin + Fe3+ => Fe-enterobactin  (extracellular space)
   Genes: none (spontaneous)

57. Ferroxamine transport via ABC system (periplasm) (FEOXAMabcpp)
   ATP [cytosol] + H2O [cytosol] + Ferroxamine [periplasm] => Ferroxamine [cytosol] + H+ [cytosol] + ADP [cytosol] + Phosphate [cytosol]
   Genes: fhuB and fhuC and fhuD

58. Ferroxamine reductase (FEOXAMR1)
   2 Ferroxamine + FADH2 => 2 Fe2+ + 2 H+ + 2 Ferroxamine minus Fe(3) + FAD  (cytosol)
   Genes: fhuF

59. Ferroxamine (minus Fe3) secretion (to periplasm) (FEOXAMUtpp)
   Ferroxamine minus Fe(3) [cytosol] + H+ [periplasm] => Ferroxamine minus Fe(3) [periplasm] + H+ [cytosol]

60. Ferroxamine (minus Fe3) secretion (to extracellular) (FEOXAMUtex)
   Ferroxamine minus Fe(3) [periplasm] + H+ [periplasm] => H+ [cytosol] + Ferroxamine minus Fe(3) [extracellular space]

61. Ferroxamine Fe3-loading reaction (spontaneous) (FEOXAMexs)
   Ferroxamine minus Fe(3) + Fe3+ => Ferroxamine  (extracellular space)
   Genes: none (spontaneous)

62. Ferroxamine reductase (FEOXAMR2)
   2 Ferroxamine + Reduced FMN => 2 Fe2+ + FMN + 2 H+ + 2 Ferroxamine minus Fe(3)  (cytosol)
   Genes: fhuF

63. Ferroxamine reductase (FEOXAMR3)
   Reduced riboflavin + 2 Ferroxamine => 2 Fe2+ + 2 H+ + 2 Ferroxamine minus Fe(3) + Riboflavin  (cytosol)
   Genes: fhuF

64. Hydrogen sulfide oxidation (H2SO)
   Hydrogen sulfide + 2 O2 => Sulfate + 2 H+  (cytosol)

65. Mercury (Hg+2) ABC transporter (periplasm) (HG2abcpp)
   H2O [cytosol] + ATP [cytosol] + Hg2+ [cytosol] => Hg2+ [periplasm] + H+ [cytosol] + ADP [cytosol] + Phosphate [cytosol]
   Genes: zntA

66. Mercury (Hg+2) transport out via proton antiport (periplasm) (HG2t3pp)
   Hg2+ [cytosol] + H+ [periplasm] => Hg2+ [periplasm] + H+ [cytosol]
   Genes: fieF

67. Magnesium (Mg+2) transport in/out via proton antiport (periplasm) (MG2t3_2pp)
   Magnesium [periplasm] + 2 H+ [cytosol] <=> Magnesium [cytosol] + 2 H+ [periplasm]

68. Magnesium (+2) transport in via diffusion (MG2tpp)
   Magnesium [periplasm] => Magnesium [cytosol]
   Genes: corA

69. Magnesium (Mg+2) ABC transporter (ubtake, periplasm) (MG2uabcpp), EC 3.6.3.2
   H2O [cytosol] + ATP [cytosol] + Magnesium [periplasm] => H+ [cytosol] + ADP [cytosol] + Phosphate [cytosol] + Magnesium [cytosol]
   Genes: mgtA

70. Molybdate transport via ABC system (periplasm) (MOBDabcpp), EC 3.6.3.29
   H2O [cytosol] + ATP [cytosol] + Molybdate [periplasm] => Molybdate [cytosol] + H+ [cytosol] + ADP [cytosol] + Phosphate [cytosol]
   Genes: (modA and modB and modC) or (cysA and cysU and cysW and sbp) or (cysA and cysP and cysU and cysW)

71. Nitrious oxide transport (diffusion) (N2Otpp)
   Nitrous oxide [periplasm] <=> Nitrous oxide [cytosol]
   Genes: none (spontaneous)

72. Sodium proton antiporter (H:NA is 1.5) (periplasm) (NAt3_1p5pp)
   2 Sodium [cytosol] + 3 H+ [periplasm] => 2 Sodium [periplasm] + 3 H+ [cytosol]
   Genes: nhaB

73. Sodium proton antiporter (H:NA is 2) (periplasm) (NAt3_2pp)
   Sodium [cytosol] + 2 H+ [periplasm] => Sodium [periplasm] + 2 H+ [cytosol]
   Genes: nhaA

74. Sodium transport out via proton antiport (cytoplasm to periplasm) (NAt3pp)
   Sodium [cytosol] + H+ [periplasm] => Sodium [periplasm] + H+ [cytosol]
   Genes: cmr or chaA

75. Ammonia reversible transport (periplasm) (NH4tpp)
   Ammonium [periplasm] <=> Ammonium [cytosol]
   Genes: amtB (can also be spontaneous)

76. NO transport (diffusion) (NOtpp)
   Nitric oxide [periplasm] <=> Nitric oxide [cytosol]
   Genes: none (spontaneous)

77. O2 transport via diffusion (periplasm) (O2tpp)
   O2 [periplasm] <=> O2 [cytosol]
   Genes: none (spontaneous)

78. Phosphate reversible transport via symport (periplasm) (PIt2rpp)
   Phosphate [periplasm] + H+ [periplasm] <=> Phosphate [cytosol] + H+ [cytosol]
   Genes: pitB or ptiA

79. Phosphate transport via ABC system (uptake, periplasm) (PIuabcpp), EC 3.6.3.27
   H2O [cytosol] + ATP [cytosol] + Phosphate [periplasm] => H+ [cytosol] + ADP [cytosol] + 2 Phosphate [cytosol]
   Genes: pstA and pstB and pstC and pstS

80. Selenate transport via proton symport (periplasm) (SELtpp)
   Selenate [periplasm] + 2 H+ [periplasm] => Selenate [cytosol] + 2 H+ [cytosol]
   Genes: cysA and cysP and cysU and cysW

81. Selenate reductase (SELR)
   Menaquinol 8 + Selenate => H2O + Selenite + Menaquinone 8  (cytosol)
   Genes: ynfE and ynfF and ynfG and ynfH

82. Selenate glutathione reductase (SELGTHR)
   2 H+ + Selenite + 4 Reduced glutathione => Selenodiglutathione + 3 H2O + Oxidized glutathione  (cytosol)

83. Selenate glutathione reductase II (SELGTHR2)
   Selenodiglutathione + NADPH + H+ => NADP+ + Glutathiolselenolate + Reduced glutathione  (cytosol)

84. Selenate glutathione reductase III (SELGTHR3)
   NADPH + Glutathiolselenolate => Reduced glutathione + Selenide + NADP+  (cytosol)

85. Arsenate reductase (ASR), EC 1.20.4.1
   Arsenate + 2 Reduced glutathione => H2O + Arsenite + Oxidized glutathione  (cytosol)
   Genes: arsC and grxB

86. Selenite transport via proton symport (periplasm) (SLNTtpp)
   Selenite [periplasm] + H+ [periplasm] => Selenite [cytosol] + H+ [cytosol]
   Genes: cysA and cysP and cysU and cysW

87. SO2 transport via diffusion (periplasm) (SO2tpp)
   Sulfur dioxide [periplasm] <=> Sulfur dioxide [cytosol]
   Genes: none (spontaneous)

88. Sulfate transport in via proton symport (periplasm to cytoplasm) (SO4t2pp)
   Sulfate [periplasm] + H+ [periplasm] => Sulfate [cytosol] + H+ [cytosol]
   Genes: ychM

89. Sulfate transport via ABC system (periplasm) (SULabcpp), EC 3.6.3.25
   Sulfate [periplasm] + ATP [cytosol] + H2O [cytosol] => Sulfate [cytosol] + H+ [cytosol] + ADP [cytosol] + Phosphate [cytosol]
   Genes: (cysA and cysP and cysU and cysW) or (modA and modB and modC) or (cysA and cysU and cysW and sbp)

90. Thiosulfate transport via ABC system (periplasm) (TSULabcpp), EC 3.6.3.25
   H2O [cytosol] + ATP [cytosol] + Thiosulfate [periplasm] => H+ [cytosol] + ADP [cytosol] + Phosphate [cytosol] + Thiosulfate [cytosol]
   Genes: (cysA and cysP and cysU and cysW) or (cysA and cysU and cysW and sbp)

91. Tungstate transport via ABC system (periplasm) (TUNGSabcpp), EC 3.6.3.55
   H2O [cytosol] + ATP [cytosol] + Tungstate [periplasm] => Tungstate [cytosol] + H+ [cytosol] + ADP [cytosol] + Phosphate [cytosol]
   Genes: modA and modB and modC

92. Enterochelin transport (secretion periplasm) (FEENTERtex_copy2)
   Enterochelin [periplasm] + H+ [periplasm] => Enterochelin [extracellular space] + H+ [cytosol]
   Genes: pstS

93. Salmochelin S4 Fe III transport via ABC system periplasm (SALCHS4FEabcpp)
   H2O [cytosol] + ATP [cytosol] + Salmochelin-S4-Fe-III [periplasm] => Salmochelin-S4-Fe-III [cytosol] + H+ [cytosol] + ADP [cytosol] + Phosphate [cytosol]
   Genes: gspG and gspC and gspE and fepG

94. Salmochelin S4 Fe III binding spontaneous (SALCHS4FEexs)
   Salmochelin-S4 + Fe3+ => Salmochelin-S4-Fe-III  (extracellular space)
   Genes: none (spontaneous)

95. Salmochelin s2 Fe III sequestration (SALCHS2FEexs)
   Salmochelin-S2 + Fe3+ => Salmochelin-S2-Fe-III  (extracellular space)
   Genes: none (spontaneous)

96. Salmochelin s2 Fe III transport via ABC system periplasm (SALCHS2FEabcpp)
   H2O [cytosol] + ATP [cytosol] + Salmochelin-S2-Fe-III [periplasm] => Salmochelin-S2-Fe-III [cytosol] + H+ [cytosol] + ADP [cytosol] + Phosphate [cytosol]
   Genes: gspG and gspC and gspE and fepG

97. Cadmium (Cd+2) ABC transporter (periplasm) (CD2abcpp), EC 3.6.3.3, 3.6.3.46
   H2O [cytosol] + Cadmium [cytosol] + ATP [cytosol] => Cadmium [periplasm] + ADP [cytosol] + Phosphate [cytosol] + H+ [cytosol]
   Genes: zntA

98. Cadmium (+2) transport in via permease (no H+) (CD2tpp)
   Cadmium [periplasm] => Cadmium [cytosol]
   Genes: zupT

99. Cadmium (Cd+2) transport out via proton antiport (periplasm) (CD2t3pp)
   Cadmium [cytosol] + H+ [periplasm] => H+ [cytosol] + Cadmium [periplasm]
   Genes: fieF or zitB

100. Cobalt (Co+2) ABC transporter (periplasm) (COBALT2abcpp)
   H2O [cytosol] + Co2+ [cytosol] + ATP [cytosol] => H+ [cytosol] + ADP [cytosol] + Phosphate [cytosol] + Co2+ [periplasm]
   Genes: zntA

101. Cobalt transport in via permease (no H+) (COBALT2tpp)
   Co2+ [periplasm] => Co2+ [cytosol]
   Genes: zupT or corA

102. Cobalt (Co+2) transport out via proton antiport (periplasm) (COBALT2t3pp)
   H+ [periplasm] + Co2+ [cytosol] => H+ [cytosol] + Co2+ [periplasm]
   Genes: zitB or fieF

103. Potassium ABC transporter (periplasm) (Kabcpp), EC 3.6.3.10, 3.6.3.12
   H2O [cytosol] + ATP [cytosol] + Potassium [periplasm] => H+ [cytosol] + ADP [cytosol] + Potassium [cytosol] + Phosphate [cytosol]
   Genes: kdpA and kdpB and kdpC

104. Potassium transport out via proton antiport (periplasm) (Kt3pp)
   Potassium [cytosol] + H+ [periplasm] => Potassium [periplasm] + H+ [cytosol]
   Genes: chaA or cmr or kefB or kefC

105. Potassium transport in via proton symport (periplasm) (Kt2pp)
   Potassium [periplasm] + H+ [periplasm] => Potassium [cytosol] + H+ [cytosol]
   Genes: (sapD and trkA and trkH) or kch or kup

106. Manganese (Mn+2) transport out via proton antiport (periplasm) (MN2t3pp)
   Mn2+ [cytosol] + H+ [periplasm] => Mn2+ [periplasm] + H+ [cytosol]
   Genes: fieF or zitB

107. Manganese transport in via permease (no H+) (MN2tpp)
   Mn2+ [periplasm] => Mn2+ [cytosol]
   Genes: zupT

108. Nickle (Ni+2) ABC transporter (periplasm) (NI2abcpp), EC 3.6.3.24
   H2O [cytosol] + ATP [cytosol] + Nickel [cytosol] => H+ [cytosol] + ADP [cytosol] + Phosphate [cytosol] + Nickel [periplasm]
   Genes: zntA

109. Nickel (+2) transport in via permease (no H+) (NI2tpp)
   Nickel [periplasm] => Nickel [cytosol]
   Genes: corA

110. Nickle (Ni+2) transport out via proton antiport (periplasm) (NI2t3pp)
   Nickel [cytosol] + H+ [periplasm] => H+ [cytosol] + Nickel [periplasm]
   Genes: fieF or zitB

111. Nickel transport via ABC system (uptake, periplasm) (NI2uabcpp), EC 3.6.3.24
   H2O [cytosol] + ATP [cytosol] + Nickel [periplasm] => Nickel [cytosol] + H+ [cytosol] + ADP [cytosol] + Phosphate [cytosol]
   Genes: (nikA and nikB and nikC and nikD and nikE) or mgtA

112. Nitrite transport in via proton symport, reversible (periplasm) (NO2t2rpp)
   H+ [periplasm] + Nitrite [periplasm] <=> H+ [cytosol] + Nitrite [cytosol]
   Genes: nirC or narK

113. Nitrate transport in via nitrite antiport (periplasm) (NO3t7pp)
   Nitrate [periplasm] + Nitrite [cytosol] => Nitrite [periplasm] + Nitrate [cytosol]
   Genes: narK

114. Zinc (Zn+2) ABC transporter, efflux (periplasm) (ZN2abcpp), EC 3.6.3.5
   H2O [cytosol] + ATP [cytosol] + Zinc [cytosol] => Zinc [periplasm] + H+ [cytosol] + ADP [cytosol] + Phosphate [cytosol]
   Genes: zntA

115. Zinc transport in via permease (no H+) (ZN2tpp)
   Zinc [periplasm] => Zinc [cytosol]
   Genes: zupT

116. Zinc (Zn+2) transport out via proton antiport (periplasm) (ZN2t3pp)
   H+ [periplasm] + Zinc [cytosol] => H+ [cytosol] + Zinc [periplasm]
   Genes: fieF or zitB

117. Zinc (Zn+2) transport via ABC system (periplasm) (ZNabcpp), EC 3.6.3.5
   H2O [cytosol] + ATP [cytosol] + Zinc [periplasm] => H+ [cytosol] + ADP [cytosol] + Phosphate [cytosol] + Zinc [cytosol]
   Genes: znuA and znuB and znuC